Gut microbiome atlas model msp_0338: Vitamin B6 metabolism
Organism: Fusobacterium mortiferum (metagenomic species pangenome msp_0338)
5 reactions.
The model file names no subsystems; reactions are grouped by the subsystem or pathway that their identifiers have in BiGG, VMH, KEGG or MetaCyc, so a group may be only a fragment of its pathway.

1. Pyridoxamine:pyruvate aminotransferase, EC 2.6.1.30
   Pyruvate + PM ⇌ L-Alanine + Pyridoxal  (cytosol)

2. ATP:pyridoxal 5'-phosphotransferase, EC 2.7.1.35
   ATP + Pyridoxal → ADP + Pyridoxal phosphate  (cytosol)

3. ATP:pyridoxal 5'-phosphotransferase, EC 2.7.1.35
   ATP + Pyridoxol → ADP + Pyridoxine phosphate  (cytosol)

4. ATP:pyridoxal 5'-phosphotransferase, EC 2.7.1.35
   ATP + PM → ADP + Pyridoxamine phosphate  (cytosol)

5. pyridoxine 5'-phosphate synthase, EC 2.6.99.2
   1-deoxy-D-xylulose5-phosphate + 3-Amino-2-oxopropyl phosphate → 2 H2O + Phosphate + 2 H+ + Pyridoxine phosphate  (cytosol)